Nucleotide Salvage Pathway in Anaerobutyricum hallii DSM 3353
Subsystem of Eubacterium hallii DSM 3353 (cgj-tang/MAMBO_MCMC_run), a genome-scale metabolic model of Anaerobutyricum hallii DSM 3353. It holds 28 reactions and 20 genes.
The model file names no subsystems; reactions are grouped by the subsystem or pathway that their identifiers have in BiGG, VMH, KEGG or MetaCyc, so a group may be only a fragment of its pathway.

reaction | equation | compartment | EC | gene rule | PMID
ADK1: adenylate kinase | AMP + ATP <-> 2 ADP | cytosol | 2.7.4.3 | 411469.3.peg.551 [g42] | -
ADK3: adentylate kinase (GTP) | AMP + GTP <-> ADP + GDP | cytosol | 2.7.4.3 | 411469.3.peg.551 [g42] | -
ADPT: adenine phosphoribosyltransferase | Adenine + 5-Phospho-alpha-D-ribose 1-diphosphate -> AMP + Diphosphate | cytosol | 2.4.2.7 | 0000000.0.peg.1484 [g45] | -
CYTK1: cytidylate kinase (CMP) | ATP + CMP <-> ADP + CDP | cytosol | 2.7.4.14, 2.7.4.25 | 0000000.0.peg.1154 [g149] or (0000000.0.peg.1487 [g150] and 0000000.0.peg.2149 [g151] and 0000000.0.peg.2262 [g152] and 0000000.0.peg.2530 [g153] and 0000000.0.peg.54 [g154] and 0000000.0.peg.721 [g155]) or 0000000.0.peg.1648 [g156] | -
NDPK3: nucleoside-diphosphate kinase (ATP:CDP) | ATP + CDP <-> ADP + CTP | cytosol | 3.6.1.6 | - | -
RNTR3: ribonucleoside-triphosphate reductase (CTP) | CTP + Reduced thioredoxin -> dCTP + H2O + Oxidized thioredoxin | cytosol | 1.17.4.2 | 0000000.0.peg.489 [g506] | -
NDPK7: nucleoside-diphosphate kinase (ATP:dCDP) | ATP + dCDP <-> ADP + dCTP | cytosol | 2.7.4.6 | - | -
CYTK2: cytidylate kinase (dCMP) | ATP + dCMP <-> ADP + dCDP | cytosol | 2.7.4.14 | 0000000.0.peg.1154 [g149] or (0000000.0.peg.1487 [g150] and 0000000.0.peg.2149 [g151] and 0000000.0.peg.2262 [g152] and 0000000.0.peg.2530 [g153] and 0000000.0.peg.54 [g154] and 0000000.0.peg.721 [g155]) or 0000000.0.peg.1648 [g156] | -
DGK1: deoxyguanylate kinase (dGMP:ATP) | ATP + dGMP <-> ADP + dGDP | cytosol | 1.14.99.25 | 0000000.0.peg.2084 [g165] | -
NDPK5: Nucleoside-diphosphate kinase (ATP:dGDP) | ATP + dGDP <-> ADP + dGTP | cytosol | 2.7.4.6 | - | -
GUAPRT: guanine phosphoribosyltransferase | Guanine + 5-Phospho-alpha-D-ribose 1-diphosphate -> GMP + Diphosphate | cytosol | 2.4.2.8 | 0000000.0.peg.1827 [g303] | -
GK1: guanylate kinase (GMP:ATP) | ATP + GMP <-> ADP + GDP | cytosol | 2.7.4.8 | 0000000.0.peg.2084 [g165] | -
HXPRT: hypoxanthine phosphoribosyltransferase (Hypoxanthine) | Hypoxanthine + 5-Phospho-alpha-D-ribose 1-diphosphate -> IMP + Diphosphate | cytosol | 2.4.2.8 | 0000000.0.peg.1827 [g303] | -
NDPK1: nucleoside-diphosphate kinase (ATP:GDP) | ATP + GDP <-> ADP + GTP | cytosol | 3.4.13.3 | - | -
NDPK2: nucleoside-diphosphate kinase (ATP:UDP) | ATP + UDP <-> ADP + UTP | cytosol | 3.6.1.6 | - | -
RNTR4: ribonucleoside-triphosphate reductase (UTP) | Reduced thioredoxin + UTP -> dUTP + H2O + Oxidized thioredoxin | cytosol | 1.17.4.2 | 0000000.0.peg.489 [g506] | -
DUTPDP: dUTP diphosphatase | dUTP + H2O -> dUMP + H+ + Diphosphate | cytosol | 3.6.1.-, 3.6.1.23, 3.6.1.9 | 0000000.0.peg.981 [g202] | -
TMDS: thymidylate synthase | dUMP + 5,10-Methylenetetrahydrofolate -> 7,8-Dihydrofolate + dTMP | cytosol | 2.1.1.45 | 0000000.0.peg.1102 [g575] | -
DTMPK: dTMP kinase | ATP + dTMP -> ADP + dTDP | cytosol | 1.4.3.3 | 0000000.0.peg.525 [g201] | -
NDPK4: nucleoside-diphosphate kinase (ATP:dTDP) | ATP + dTDP <-> ADP + dTTP | cytosol | 3.6.1.6 | - | -
NDPK6: Nucleoside-diphosphate kinase (ATP:dUDP) | ATP + dUDP <-> ADP + dUTP | cytosol | 2.7.4.6 | - | -
NDPK8: Nucleoside-diphosphate kinase (ATP:dADP) | ATP + dADP <-> ADP + dATP | cytosol | 2.7.4.6 | - | -
NNATr: nicotinate-nucleotide adenylyltransferase | ATP + H+ + Nicotinate D-ribonucleotide -> Deamino-NAD+ + Diphosphate | cytosol | 2.7.7.18 | 0000000.0.peg.190 [g399] | -
RNTR1: ribonucleoside-triphosphate reductase (ATP) | ATP + Reduced thioredoxin -> dATP + H2O + Oxidized thioredoxin | cytosol | 1.17.4.2 | 0000000.0.peg.489 [g506] | -
RNTR2: ribonucleoside-triphosphate reductase (GTP) | GTP + Reduced thioredoxin -> dGTP + H2O + Oxidized thioredoxin | cytosol | 1.17.4.2 | 0000000.0.peg.489 [g506] | -
UPPRT: uracil phosphoribosyltransferase | 5-Phospho-alpha-D-ribose 1-diphosphate + uracil -> Diphosphate + UMP | cytosol | 2.4.2.9 | 0000000.0.peg.2692 [g598] | -
UMPK: UMP kinase | ATP + UMP <-> ADP + UDP | cytosol | 2.7.4.14, 2.7.4.22, 2.7.4.4 | 411469.3.peg.1089 [g597] | -
XPPT: xanthine phosphoribosyltransferase | 5-Phospho-alpha-D-ribose 1-diphosphate + Xanthine -> Diphosphate + Xanthosine 5'-phosphate | cytosol | 2.4.2.22, 2.4.2.8 | 0000000.0.peg.1827 [g303] or 0000000.0.peg.2546 [g603] | -